Glutamate metabolism in Bacillus atrophaeus 1013 1
Subsystem of AGORA2 Bacillus atrophaeus 1013 1, a genome-scale metabolic model of Bacillus atrophaeus 1013 1, version 2.01. It holds 15 reactions and 25 genes.

reaction | equation | compartment | EC | gene rule | PMID
P5CD: 1-pyrroline-5-carboxylate dehydrogenase | 1-Pyrroline-5-carboxylate + 2 H2O + NAD+ -> L-glutamate + H+ + NADH | cytosol | 1.5.1.12 | BATR131_RS00335 or BATR131_RS01950 | -
G1PT: ATP:L-glutamate 1-phosphotransferase | ATP + L-glutamate + H+ <-> ADP + L-Glutamyl 1-phosphate | cytosol | - | WP_003326871.1 or BATR131_RS16765 | -
GLNS: Glutamine Synthetase | ATP + L-glutamate + Ammonium -> ADP + L-glutamine + H+ + phosphate | cytosol | 6.3.1.2 | 723888.3.1389_18.peg | -
GLUGT: L-Glutamine:D-glutamyl-peptide 5-glutamyltransferase | D-Glutamyl-peptide + L-glutamine <-> 5-L-Glutamyl-D-glutamyl-peptide + Ammonium | cytosol | - | WP_003327206.1 or BATR131_RS02670 | -
GLUN: glutaminase | L-glutamine + H2O -> L-glutamate + Ammonium | cytosol | 1.4.1.13, 1.4.7.1, 3.5.1.2, 3.5.1.38, 4.3.3.6, 6.3.4.2, 6.3.5.2, 6.3.5.4, 6.3.5.5 | 723888.3.1116.peg or 723888.3.471.peg | -
GLUDC: Glutamate Decarboxylase | L-glutamate + H+ -> 4-Aminobutanoate + CO2 | cytosol | 4.1.1.15 | BATR131_RS05190 or AAHT65_RS14735 [WP_003329126.1] | -
ABTA: 4-aminobutyrate transaminase | 4-Aminobutanoate + 2-Oxoglutarate -> L-glutamate + Succinic semialdehyde | cytosol | 2.6.1.19 | BATR131_RS13725 or BATR131_RS14720 | -
GLUDxi: glutamate dehydrogenase (NAD) | L-glutamate + H2O + NAD+ -> 2-Oxoglutarate + H+ + NADH + Ammonium | cytosol | 1.4.1.4 | 723888.3.2170_6.peg or 723888.3.68_6.peg | -
ALATA_D: D-alanine transaminase | 2-Oxoglutarate + D-alanine <-> D-Glutamate + Pyruvate | cytosol | 2.6.1.21 | BATR131_RS00245 or WP_003327785.1 | -
GLUHL: D-Glutamate hydro-lyase (cyclizing) | D-Glutamate <-> 5-Oxo-D-proline + H2O | cytosol | - | WP_003325255.1 or BATR131_RS14690 | -
GLUR: glutamate racemase | D-Glutamate <-> L-glutamate | cytosol | 5.1.1.3 | 723888.3.3950.peg | -
GLUDy: glutamate dehydrogenase (NADP) | L-glutamate + H2O + NADP+ <-> 2-Oxoglutarate + H+ + NADPH + Ammonium | cytosol | 1.4.1.4 | 723888.3.487_8.peg | -
GLUOX: L-Glutamate:NADP+ oxidoreductase (transaminating) | 2 L-glutamate + NADP+ <-> 2-Oxoglutarate + L-glutamine + H+ + NADPH | cytosol | 1.4.1.13 | BATR131_RS18180 and BATR131_RS18175 | -
GLUSx: glutamate synthase (NADH2) | 2-Oxoglutarate + L-glutamine + H+ + NADH -> 2 L-glutamate + NAD+ | cytosol | 1.4.1.13 | 723888.3.3852_1.peg or 723888.3.3853_2.peg | -
PUTA3: 1-pyrroline-5-carboxylate dehydrogenase | L-Glutamate 5-semialdehyde + H2O + NAD+ -> L-glutamate + 2 H+ + NADH | cytosol | 1.5.1.12 | BATR131_RS00335 or BATR131_RS01950 | -